A KEGG organism pathway
Organism: Novosphingobium sp. Gsoil 351 (Prokaryotes > Bacteria > Alphaproteobacteria > Novosphingobium)
The steps and any description are KEGG's general ones. This genome's genes are matched to them by orthology.
Only part of this genome's gene assignments is listed here.

[Reaction sequence 1]
1. Sulfate => Adenylyl sulfate. ATP + Sulfate <=> Diphosphate + Adenylyl sulfate (R00529, EC 2.7.7.4). Catalysed by bifunctional enzyme CysN/CysC: cysN (GKE62_18035); sulfate adenylyltransferase subunit 2: cysD (GKE62_18040).
2. Adenylyl sulfate => 3'-Phosphoadenylyl sulfate. ATP + Adenylyl sulfate <=> ADP + 3'-Phosphoadenylyl sulfate (R00509, EC 2.7.1.25). Catalysed by bifunctional enzyme CysN/CysC: cysN.
3. 3'-Phosphoadenylyl sulfate => Sulfite. Thioredoxin + 3'-Phosphoadenylyl sulfate <=> Thioredoxin disulfide + Sulfite + Adenosine 3',5'-bisphosphate (R02021, EC 1.8.4.8). Catalysed by phosphoadenosine phosphosulfate reductase: GKE62_02445.
4. Sulfite => Hydrogen sulfide. Hydrogen sulfide + 3 NADP+ + 3 H2O <=> Sulfite + 3 NADPH + 3 H+ (R00858, EC 1.8.1.2). Catalysed by sulfite reductase (NADPH) hemoprotein beta-component: GKE62_02435.

[Further reactions]
  Hydrogen sulfide => L-Cysteine. O-Acetyl-L-serine + Hydrogen sulfide <=> L-Cysteine + Acetate (R00897, EC 2.5.1.47). Catalysed by cysteine synthase: GKE62_13920, GKE62_14405.

This pathway is Sulfur cycle - Novosphingobium sp. Gsoil 351.
KEGG pathway nog01320
Class: Pathway map

[Modules complete in this genome]
  Cysteine biosynthesis, serine => cysteine (M00021)
